Staphylococcus_aureus_subsp._aureus_N315_SEED_model (yw595/SEED): Biotin biosynthesis
Organism: Staphylococcus aureus subsp. aureus N315
5 reactions and 5 genes.

1. Biotin:CoA ligase (AMP-forming), EC 6.2.1.11
   PPi + Biotinyl-5-AMP -> ATP + H+ + BIOT  (cytosol)
   Genes: peg.1332

2. 6-Carboxyhyxanoate:CoA ligase (AMP-forming), EC 6.2.1.14
   ATP + CoA + H+ + Pimelate -> PPi + AMP + Pimeloyl-CoA  (cytosol)
   Genes: peg.2296

3. 6-Carboxyhexanoyl-CoA:L-alanine C-carboxyhexanoyltransferase, EC 2.3.1.47
   L-Alanine + H+ + Pimeloyl-CoA -> CoA + CO2 + 8-Amino-7-oxononanoate  (cytosol)
   Genes: peg.2297

4. S-Adenosyl-L-methionine:8-amino-7-oxononanoate aminotransferase, EC 2.6.1.62
   S-Adenosyl-L-methionine + 8-Amino-7-oxononanoate <-> 7-8-Diaminononanoate + S-Adenosyl-4-methylthio-2-oxobutanoate  (cytosol)
   Genes: peg.2299

5. 7,8-Diaminononanoate:carbon-dioxide cyclo-ligase, EC 6.3.3.3
   ATP + CO2 + 7-8-Diaminononanoate -> ADP + Phosphate + 3 H+ + Dethiobiotin  (cytosol)
   Genes: peg.2300

Genes: peg.2297, peg.1332, peg.2300, peg.2299, peg.2296